iML1515_TFA (SchubertP/DeleteriousGenes): Murein Recycling
Organism: Escherichia coli str. K-12 substr. MG1655
39 reactions and 40 genes.
The model file names no subsystems; reactions are grouped by the subsystem or pathway that their identifiers have in BiGG, VMH, KEGG or MetaCyc, so a group may be only a fragment of its pathway.

- D-Alanyl-D-alanine + H2O => 2 D-Alanine + flux forward coupling for R_ALAALAD in the cytosol. D-alanine-D-alanine dipeptidase (EC 3.4.13.22), encoded by ddpX [b1488].
- H2O [periplasm] + Two disacharide linked murein units, pentapeptide crosslinked tetrapeptide (A2pm->D-ala) (middle of chain) [periplasm] => Two linked disacharide pentapeptide and tetrapeptide murein units (uncrosslinked, middle of chain) [periplasm] + flux forward coupling for R_MDDEP3pp [cytosol]. Murein D,D-endopeptidase (murein5px4p) (periplasm), encoded by dacB [b3182] or mepA [b2328] or pbpG [b2134] or mepS [b2175] or ampH [b0376] or mepH [b1655] or mepM [b1856].
- H2O [periplasm] + Three disacharide linked murein units (tetrapeptide crosslinked tetrapeptide (A2pm->D-ala) & tetrapeptide corsslinked tetrapeptide (A2pm->D-ala)) (middle of chain) [periplasm] => Three disacharide linked murein units (tetrapeptide crosslinked tetrapeptide (A2pm->D-ala), one uncrosslinked tetrapaptide) (middle of chain) [periplasm] + flux forward coupling for R_MDDEP4pp [cytosol]. Murein D,D-endopeptidase (murein4px4px4p) (periplasm), encoded by dacB [b3182] or mepA [b2328] or pbpG [b2134] or ampH [b0376] or mepS [b2175] or mepH [b1655] or mepM [b1856].
- Three disacharide linked murein units (tetrapeptide crosslinked tetrapeptide (A2pm->D-ala), one uncrosslinked tetrapaptide) (middle of chain) [periplasm] => N-Acetyl-D-glucosamine(anhydrous)N-Acetylmuramyl-tetrapeptide [periplasm] + Two disacharide linked murein units, tetrapeptide corsslinked tetrapeptide (A2pm->D-ala) (middle of chain) [periplasm] + flux forward coupling for R_MLTGY4pp [cytosol]. Murein lytic transglycosylase (murein4px4p4p) (periplasm), encoded by slt [b4392] or mltA [b2813] or mltB [b2701] or emtA [b1193] or mltC [b2963] or mltF [b2558] or mltD [b0211] or mltG [b1097].
- N-Acetyl-D-glucosamine(anhydrous)N-Acetylmuramyl-tetrapeptide [periplasm] + H+ [periplasm] => N-Acetyl-D-glucosamine(anhydrous)N-Acetylmuramyl-tetrapeptide [cytosol] + H+ [cytosol] + flux forward coupling for R_AGM4Pt2pp [cytosol]. GlcNAc-anhMurNAc tetrapeptide transport in via proton symport (periplasm), encoded by ampG [b0433].
- N-Acetyl-D-glucosamine(anhydrous)N-Acetylmuramyl-tetrapeptide + H2O => L-alanine-D-glutamate-meso-2,6-diaminoheptanedioate-D-alanine + N-Acetyl-D-glucosamine(anhydrous)N-Acetylmuramic acid + flux forward coupling for R_AGM4PA in the cytosol. N-Acetyl-D-glucosamine(anhydrous)N-Acetylmuramyl-tetrapeptide amidase, encoded by ampD [b0110].
- L-alanine-D-glutamate-meso-2,6-diaminoheptanedioate-D-alanine + H2O => L-alanine-D-glutamate-meso-2,6-diaminoheptanedioate + D-Alanine + flux forward coupling for R_4PCP in the cytosol. Tetrapeptide L,D-carboxypeptidase, encoded by ldcA [b1192].
- L-alanine-D-glutamate-meso-2,6-diaminoheptanedioate + H2O => Meso-2,6-Diaminoheptanedioate + L-alanine-D-glutamate + flux forward coupling for R_LADGMDH in the cytosol. L-alanyl-gamma-D-glutamyl-meso-diaminopimelate hydrolase, encoded by mpaA [b1326].
- L-alanine-D-glutamate => L-alanine-L-glutamate + flux forward coupling for R_ALAGLUE in the cytosol. L-alanyl-gamma-glutamate epimerase (EC 5.1.1.20), encoded by ycjG [b1325].
- L-alanine-L-glutamate + H2O => L-Alanine + L-Glutamate + flux forward coupling for R_LALGP in the cytosol. L-alanyl-gamma-L-glutamate peptidase (EC 3.4.13.18), encoded by pepD [b0237].
- L-alanine-L-glutamate => L-alanine-D-glutamate + flux reverse coupling for R_ALAGLUE in the cytosol. L-alanyl-gamma-glutamate epimerase (rev) (EC 5.1.1.20), encoded by ycjG [b1325].
- L-alanine-D-glutamate-meso-2,6-diaminoheptanedioate + ATP + UDP-N-acetylmuramate => ADP + H+ + Phosphate + UDP-N-acetylmuramoyl-L-alanyl-D-gamma-glutamyl-meso-2,6-diaminopimelate + flux forward coupling for R_UM3PL in the cytosol. UDP-N-acetylmuramate:L-alanyl-gamma-D-glutamyl-meso-diaminopimelate ligase, encoded by mpl [b4233].
- L-alanine-D-glutamate-meso-2,6-diaminoheptanedioate-D-alanine + ATP + UDP-N-acetylmuramate => ADP + H+ + Phosphate + UDP-N-acetylmuramoyl-L-alanyl-D-gamma-glutamyl-meso-2,6-diaminopimelate-D-alanine + flux forward coupling for R_UM4PL in the cytosol. UDP-N-acetylmuramate:L-alanyl-gamma-D-glutamyl-meso-diaminopimelate-D-alanine ligase, encoded by mpl [b4233].
- H2O + UDP-N-acetylmuramoyl-L-alanyl-D-gamma-glutamyl-meso-2,6-diaminopimelate-D-alanine => D-Alanine + UDP-N-acetylmuramoyl-L-alanyl-D-gamma-glutamyl-meso-2,6-diaminopimelate + flux forward coupling for R_UM4PCP in the cytosol. UDP-N-acetylmuramoyl-L-alanyl-D-gamma-glutamyl-meso-2,6-diaminopimelate-D-alanine L,D-carboxypeptidase, encoded by ldcA [b1192].
- N-Acetyl-D-glucosamine(anhydrous)N-Acetylmuramic acid + H2O => N-Acetyl-D-glucosamine + 1,6-anhydrous-N-Acetylmuramate + flux forward coupling for R_AGMH in the cytosol. N-Acetyl-D-glucosamine(anhydrous)N-Acetylmuramyl beta -1,4-N-acetylglucosaminidase, encoded by nagZ [b1107].
- N-Acetyl-D-glucosamine + ATP => N-Acetyl-D-glucosamine 6-phosphate + ADP + H+ + flux forward coupling for R_ACGAMK in the cytosol. N-acetylglucosamine kinase (EC 2.7.1.59), encoded by nagK [b1119].
- 1,6-anhydrous-N-Acetylmuramate + ATP + H2O => N-acetylmuramate 6-phosphate + ADP + H+ + flux forward coupling for R_ANHMK in the cytosol. 1,6-anhydrous-N-Acetylmuramate kinase, encoded by anmK [b1640].
- N-Acetyl-D-glucosamine(anhydrous)N-Acetylmuramyl-tetrapeptide + H2O => D-Alanine + N-Acetyl-D-glucosamine(anhydrous)N-Acetylmuramyl-tripeptide + flux forward coupling for R_AGM4PCP in the cytosol. N-Acetyl-D-glucosamine(anhydrous)N-Acetylmuramyl-tetrapeptide L,D-carboxypeptidase, encoded by ldcA [b1192].
- N-Acetyl-D-glucosamine(anhydrous)N-Acetylmuramyl-tripeptide + H2O => L-alanine-D-glutamate-meso-2,6-diaminoheptanedioate + N-Acetyl-D-glucosamine(anhydrous)N-Acetylmuramic acid + flux forward coupling for R_AGM3PA in the cytosol. N-Acetyl-D-glucosamine(anhydrous)N-Acetylmuramyl-tripeptide amidase, encoded by ampD [b0110].
- N-Acetyl-D-glucosamine(anhydrous)N-Acetylmuramyl-tripeptide + H2O => N-Acetyl-D-glucosamine + 1,6-anhydrous-N-Acetylmuramyl-tripeptide + flux forward coupling for R_AGM3PH in the cytosol. N-Acetyl-D-glucosamine(anhydrous)N-Acetylmuramyl-tripeptide beta -1,4-N-acetylglucosaminidase, encoded by nagZ [b1107].
- 1,6-anhydrous-N-Acetylmuramyl-tripeptide + H2O => L-alanine-D-glutamate-meso-2,6-diaminoheptanedioate + 1,6-anhydrous-N-Acetylmuramate + flux forward coupling for R_AM3PA in the cytosol. Anhydrous-N-Acetylmuramyl-tripeptide amidase, encoded by ampD [b0110].
- N-Acetyl-D-glucosamine(anhydrous)N-Acetylmuramyl-tetrapeptide + H2O => N-Acetyl-D-glucosamine + 1,6-anhydrous-N-Acetylmuramyl-tetrapeptide + flux forward coupling for R_AGM4PH in the cytosol. N-Acetyl-D-glucosamine(anhydrous)N-Acetylmuramyl-tetrapeptide beta -1,4-N-acetylglucosaminidase, encoded by nagZ [b1107].
- 1,6-anhydrous-N-Acetylmuramyl-tetrapeptide + H2O => D-Alanine + 1,6-anhydrous-N-Acetylmuramyl-tripeptide + flux forward coupling for R_AM4PCP in the cytosol. Anhydrous-N-Acetylmuramyl-tetrapeptide L,D-carboxypeptidase, encoded by ldcA [b1192].
- 1,6-anhydrous-N-Acetylmuramyl-tetrapeptide + H2O => L-alanine-D-glutamate-meso-2,6-diaminoheptanedioate-D-alanine + 1,6-anhydrous-N-Acetylmuramate + flux forward coupling for R_AM4PA in the cytosol. Anhydrous-N-Acetylmuramyl-tetrapeptide amidase, encoded by ampD [b0110].
- N-Acetyl-D-glucosamine(anhydrous)N-Acetylmuramyl-tetrapeptide [periplasm] + H2O [periplasm] => L-alanine-D-glutamate-meso-2,6-diaminoheptanedioate-D-alanine [periplasm] + N-Acetyl-D-glucosamine(anhydrous)N-Acetylmuramic acid [periplasm] + flux forward coupling for R_AGM4PApp [cytosol]. N-Acetyl-D-glucosamine(anhydrous)N-Acetylmuramyl-tetrapeptide amidase (periplasm), encoded by amiC [b2817] or amiB [b4169] or amiA [b2435] or amiD [b0867].
- L-alanine-D-glutamate-meso-2,6-diaminoheptanedioate-D-alanine [periplasm] + ATP [cytosol] + H2O [cytosol] => L-alanine-D-glutamate-meso-2,6-diaminoheptanedioate-D-alanine [cytosol] + ADP [cytosol] + H+ [cytosol] + Phosphate [cytosol] + flux forward coupling for R_4PEPTabcpp [cytosol]. Tetrapeptide (LalaDgluMdapDala) transport via ABC system (periplasm), encoded by (oppA [b1243] and oppF [b1247] and oppB [b1244] and oppC [b1245] and oppD [b1246]) or (yejA [b2177] and yejF [b2180] and yejB [b2178] and yejE [b2179]).
- L-alanine-D-glutamate-meso-2,6-diaminoheptanedioate-D-alanine [periplasm] + H2O [periplasm] => L-alanine-D-glutamate-meso-2,6-diaminoheptanedioate [periplasm] + D-Alanine [periplasm] + flux forward coupling for R_4PCPpp [cytosol]. Tetrapeptide L,D-carboxypeptidase (periplasm), encoded by mepS [b2175].
- L-alanine-D-glutamate-meso-2,6-diaminoheptanedioate [periplasm] + ATP [cytosol] + H2O [cytosol] => L-alanine-D-glutamate-meso-2,6-diaminoheptanedioate [cytosol] + ADP [cytosol] + H+ [cytosol] + Phosphate [cytosol] + flux forward coupling for R_3PEPTabcpp [cytosol]. Tripeptide (LalaDgluMdap) transport via ABC system (periplasm), encoded by (oppC [b1245] and oppF [b1247] and oppB [b1244] and mppA [b1329] and oppD [b1246]) or (yejA [b2177] and yejF [b2180] and yejB [b2178] and yejE [b2179]) or (oppC [b1245] and oppF [b1247] and oppD [b1246] and oppB [b1244] and oppA [b1243]).
- N-Acetyl-D-glucosamine(anhydrous)N-Acetylmuramic acid [periplasm] + H+ [periplasm] => N-Acetyl-D-glucosamine(anhydrous)N-Acetylmuramic acid [cytosol] + H+ [cytosol] + flux forward coupling for R_AGMt2pp [cytosol]. GlcNAc-anhMurNAc transport in via proton symport (periplasm), encoded by ampG [b0433].
- N-Acetyl-D-glucosamine(anhydrous)N-Acetylmuramyl-tetrapeptide [periplasm] + H2O [periplasm] => D-Alanine [periplasm] + N-Acetyl-D-glucosamine(anhydrous)N-Acetylmuramyl-tripeptide [periplasm] + flux forward coupling for R_AGM4PCPpp [cytosol]. N-Acetyl-D-glucosamine(anhydrous)N-Acetylmuramyl-tetrapeptide L,D-carboxypeptidase (periplasmic), encoded by mepS [b2175].
- N-Acetyl-D-glucosamine(anhydrous)N-Acetylmuramyl-tripeptide [periplasm] + H+ [periplasm] => N-Acetyl-D-glucosamine(anhydrous)N-Acetylmuramyl-tripeptide [cytosol] + H+ [cytosol] + flux forward coupling for R_AGM3Pt2pp [cytosol]. GlcNAc-anhMurNAc tripeptide transport in via proton symport (periplasm), encoded by ampG [b0433].
- N-Acetyl-D-glucosamine(anhydrous)N-Acetylmuramyl-tripeptide [periplasm] + H2O [periplasm] => L-alanine-D-glutamate-meso-2,6-diaminoheptanedioate [periplasm] + N-Acetyl-D-glucosamine(anhydrous)N-Acetylmuramic acid [periplasm] + flux forward coupling for R_AGM3PApp [cytosol]. N-Acetyl-D-glucosamine(anhydrous)N-Acetylmuramyl-tripeptide amidase (periplasm), encoded by amiB [b4169] or amiA [b2435] or amiC [b2817] or amiD [b0867].
- H2O [periplasm] + Two disacharide linked murein units, tetrapeptide corsslinked tetrapeptide (A2pm->D-ala) (middle of chain) [periplasm] => Two linked disacharide tetrapeptide murein units (uncrosslinked, middle of chain) [periplasm] + flux forward coupling for R_MDDEP1pp [cytosol]. Murein D,D-endopeptidase (murein4px4p) (periplasm), encoded by dacB [b3182] or mepA [b2328] or pbpG [b2134] or mepH [b1655] or mepM [b1856] or mepS [b2175] or ampH [b0376].
- Two linked disacharide tetrapeptide murein units (uncrosslinked, middle of chain) [periplasm] => 2 N-Acetyl-D-glucosamine(anhydrous)N-Acetylmuramyl-tetrapeptide [periplasm] + flux forward coupling for R_MLTGY1pp [cytosol]. Murein lytic transglycosylase (murein4p4p) (periplasm), encoded by mltC [b2963] or slt [b4392] or mltA [b2813] or mltB [b2701] or emtA [b1193] or mltF [b2558] or mltD [b0211] or mltG [b1097].
- H2O [periplasm] + Two disacharide linked murein units, tripeptide crosslinked tetrapeptide (A2pm->D-ala) (middle of chain) [periplasm] => Two linked disacharide tetrapeptide and tripeptide murein units (uncrosslinked, middle of chain) [periplasm] + flux forward coupling for R_MDDEP2pp [cytosol]. Murein D,D-endopeptidase (murein3px4p) (periplasm), encoded by dacB [b3182] or mepA [b2328] or pbpG [b2134] or mepH [b1655] or mepM [b1856] or mepS [b2175] or ampH [b0376].
- Two linked disacharide tetrapeptide and tripeptide murein units (uncrosslinked, middle of chain) [periplasm] => N-Acetyl-D-glucosamine(anhydrous)N-Acetylmuramyl-tripeptide [periplasm] + N-Acetyl-D-glucosamine(anhydrous)N-Acetylmuramyl-tetrapeptide [periplasm] + flux forward coupling for R_MLTGY2pp [cytosol]. Murein lytic transglycosylase (murein4p3p) (periplasm), encoded by mltC [b2963] or slt [b4392] or mltA [b2813] or mltB [b2701] or emtA [b1193] or mltF [b2558] or mltD [b0211] or mltG [b1097].
- H2O [periplasm] + Two disacharide linked murein units, tripeptide crosslinked tripeptide (A2pm->A2pm) (middle of chain) [periplasm] => Two linked disacharide tripeptide murein units (uncrosslinked, middle of chain) [periplasm] + flux forward coupling for R_MLDEP1pp [cytosol]. Murein L,D-endopeptidase (murein3px3p) (periplasm), encoded by mepA [b2328].
- Two linked disacharide tripeptide murein units (uncrosslinked, middle of chain) [periplasm] => 2 N-Acetyl-D-glucosamine(anhydrous)N-Acetylmuramyl-tripeptide [periplasm] + flux forward coupling for R_MLTGY3pp [cytosol]. Murein lytic transglycosylase (murein3p3p) (periplasm), encoded by slt [b4392] or mltA [b2813] or mltB [b2701] or emtA [b1193] or mltC [b2963] or mltF [b2558] or mltD [b0211] or mltG [b1097].
- H2O [periplasm] + Two disacharide linked murein units, pentapeptide corsslinked tripeptide (A2pm->A2pm) (middle of chain) [periplasm] => Two linked disacharide pentapeptide and tripeptide murein units (uncrosslinked, middle of chain) [periplasm] + flux forward coupling for R_MLDEP2pp [cytosol]. Murein L,D-endopeptidase (murein5px3p) (periplasm), encoded by mepA [b2328].